A KEGG organism pathway
Organism: Pseudoalteromonas shioyasakiensis (Prokaryotes > Bacteria > other Gammaproteobacteria > Pseudoalteromonas) (part 2 of 2)
Genes are placed on KEGG's reference pathway by orthology. The organism may not use every step.

[Further reactions]
  Porphobilinogen <=> Hydroxymethylbilane. 4 Porphobilinogen + H2O <=> Hydroxymethylbilane + 4 Ammonia (R00084, EC 2.5.1.61). Catalysed by hydroxymethylbilane synthase: hemC (KQ246_14920).
  Hydroxymethylbilane <=> Uroporphyrinogen III. Hydroxymethylbilane <=> Uroporphyrinogen III + H2O (R03165, EC 4.2.1.75). Catalysed by uroporphyrinogen III methyltransferase / synthase: KQ246_14925.
  Uroporphyrinogen III <=> Precorrin 2. 2 S-Adenosyl-L-methionine + Uroporphyrinogen III <=> 2 S-Adenosyl-L-homocysteine + Precorrin 2 (R03194, EC 2.1.1.107). Catalysed by uroporphyrin-III C-methyltransferase / precorrin-2 dehydrogenase / sirohydrochlorin ferrochelatase: cysG (KQ246_15835); uroporphyrinogen III methyltransferase / synthase: KQ246_14925.
  Precorrin 2 <=> Sirohydrochlorin. Precorrin 2 + NAD+ <=> Sirohydrochlorin + NADH + H+ (R03947, EC 1.3.1.76). Catalysed by uroporphyrin-III C-methyltransferase / precorrin-2 dehydrogenase / sirohydrochlorin ferrochelatase: cysG.
  Isocitrate <=> Glyoxylate. Isocitrate <=> Succinate + Glyoxylate (R00479, EC 4.1.3.1). Catalysed by isocitrate/methylisocitrate lyase: KQ246_19190.
  Isocitrate <=> 2-Oxoglutarate. Isocitrate + NAD+ <=> 2-Oxoglutarate + CO2 + NADH + H+ (R00709, EC 1.1.1.41). Catalysed by isocitrate dehydrogenase (NAD+): KQ246_17640.
  3-Phospho-D-glycerate <=> 3-Phosphonooxypyruvate. 3-Phospho-D-glycerate + NAD+ <=> 3-Phosphonooxypyruvate + NADH + H+ (R01513, EC 1.1.1.95). Catalysed by D-3-phosphoglycerate dehydrogenase / 2-oxoglutarate reductase: serA (KQ246_01135).
  Glycerone phosphate <=> Methylglyoxal. Glycerone phosphate <=> Methylglyoxal + Orthophosphate (R01016, EC 4.2.3.3). Catalysed by methylglyoxal synthase: KQ246_02695.
  D-Fructose 6-phosphate <=> D-Fructose 1,6-bisphosphate. Diphosphate + D-Fructose 6-phosphate <=> Orthophosphate + D-Fructose 1,6-bisphosphate (R00764, EC 2.7.1.90). Catalysed by ATP-dependent phosphofructokinase / diphosphate-dependent phosphofructokinase: KQ246_18640.
  D-Ribose 5-phosphate <=> 5-Phospho-alpha-D-ribose 1-diphosphate. ATP + D-Ribose 5-phosphate <=> AMP + 5-Phospho-alpha-D-ribose 1-diphosphate (R01049, EC 2.7.6.1). Catalysed by ribose-phosphate pyrophosphokinase: KQ246_07880.
  Glutaconyl-1-CoA <=> Crotonoyl-CoA. Glutaconyl-1-CoA <=> Crotonoyl-CoA + CO2 (R03028, EC 1.3.8.6, 7.2.4.5). Catalysed by carboxybiotin decarboxylase: KQ246_10160.
  D-Lysine <=> 6-Amino-2-oxohexanoate. D-Lysine + 2-Oxo acid <=> 6-Amino-2-oxohexanoate + D-Amino acid (R02851, EC 2.6.1.21). Catalysed by D-alanine transaminase: KQ246_19210.
  L-Serine <=> O-Acetyl-L-serine. L-Serine + Acetyl-CoA <=> O-Acetyl-L-serine + CoA (R00586, EC 2.3.1.30). Catalysed by serine O-acetyltransferase: cysE (KQ246_10510).
  Hydrogen sulfide + O-Acetyl-L-serine <=> Acetate + L-Cysteine. O-Acetyl-L-serine + Hydrogen sulfide <=> L-Cysteine + Acetate (R00897, EC 2.5.1.47). Catalysed by cysteine synthase: cysK (KQ246_03690).
  L-Serine <=> 5,10-Methylenetetrahydromethanopterin. L-Serine + 5,6,7,8-Tetrahydromethanopterin <=> 5,10-Methylenetetrahydromethanopterin + Glycine + H2O (R09099, EC 2.1.2.1). Catalysed by glycine hydroxymethyltransferase: KQ246_00925.
  2-Phospho-D-glycerate <=> 3-Phospho-D-glycerate (R01518, EC 5.4.2.12). Catalysed by 2,3-bisphosphoglycerate-independent phosphoglycerate mutase: gpmM (KQ246_17270).
  alpha-D-Glucose 6-phosphate <=> beta-D-Fructose 6-phosphate (R02740, EC 5.3.1.9). Catalysed by glucose-6-phosphate isomerase: pgi.
  Homogentisate <=> 4-Maleylacetoacetate. Homogentisate + Oxygen <=> 4-Maleylacetoacetate (R02519, EC 1.13.11.5). Catalysed by homogentisate 1,2-dioxygenase: hmgA (KQ246_18700).
  4-Maleylacetoacetate <=> 4-Fumarylacetoacetate (R03181, EC 5.2.1.2). Catalysed by maleylacetoacetate isomerase: maiA (KQ246_18695).
  4-Hydroxybenzoate <=> Phenol. 4-Hydroxybenzoate <=> Phenol + CO2 (R01238, EC 4.1.1.61). Catalysed by flavin prenyltransferase: KQ246_11190.
  S-(Hydroxymethyl)glutathione <=> S-Formylglutathione. S-(Hydroxymethyl)glutathione + NAD+ <=> S-Formylglutathione + NADH + H+ (R06983, EC 1.1.1.284). Catalysed by S-(hydroxymethyl)glutathione dehydrogenase / alcohol dehydrogenase: KQ246_06280.
  S-Formylglutathione <=> Formate. S-Formylglutathione + H2O <=> Formate + Glutathione (R00527, EC 3.1.2.12). Catalysed by S-formylglutathione hydrolase: fghA (KQ246_06285).
  Coenzyme F420 <=> Coenzyme F420-3. ATP + Coenzyme F420 + L-Glutamate <=> ADP + Coenzyme F420-3 + Orthophosphate (R09401, EC 6.3.2.32). Catalysed by gamma-F420-2:alpha-L-glutamate ligase: KQ246_19540.
  L-Aspartate 4-semialdehyde <=> (2S,4S)-4-Hydroxy-2,3,4,5-tetrahydrodipicolinate. L-Aspartate 4-semialdehyde + Pyruvate <=> (2S,4S)-4-Hydroxy-2,3,4,5-tetrahydrodipicolinate + H2O (R10147, EC 4.3.3.7). Catalysed by 4-hydroxy-tetrahydrodipicolinate synthase: dapA (KQ246_15280), dapA (KQ246_20900).
  L-2,4-Diaminobutanoate <=> 1,3-Diaminopropane. L-2,4-Diaminobutanoate <=> 1,3-Diaminopropane + CO2 (R07650, EC 4.1.1.86). Catalysed by L-2,4-diaminobutyrate decarboxylase: KQ246_09540.
  3-Hydroxypimeloyl-CoA <=> 3-Oxopimeloyl-CoA. 3-Hydroxypimeloyl-CoA + NAD+ <=> 3-Oxopimeloyl-CoA + NADH + H+ (R05305, EC 1.1.1.35). Catalysed by 3-hydroxyacyl-CoA dehydrogenase / enoyl-CoA hydratase / 3-hydroxybutyryl-CoA epimerase: fadJ.
  3-Oxopimeloyl-CoA <=> Glutaryl-CoA. 3-Oxopimeloyl-CoA + CoA <=> Glutaryl-CoA + Acetyl-CoA (R05586, EC 2.3.1.16). Catalysed by acetyl-CoA acyltransferase: fadI, fadA.
  Ammonia <=> L-Glutamine. ATP + L-Glutamate + Ammonia <=> ADP + Orthophosphate + L-Glutamine (R00253, EC 6.3.1.2). Catalysed by glutamine synthetase: glnA (KQ246_15210).
  3'-Phosphoadenylyl sulfate <=> Adenylyl sulfate. 3'-Phosphoadenylyl sulfate + H2O <=> Adenylyl sulfate + Orthophosphate (R00508, EC 3.1.3.7). Catalysed by 3'(2'), 5'-bisphosphate nucleotidase: cysQ (KQ246_15085), cysQ (KQ246_15810).
  O-Succinyl-L-homoserine + Hydrogen sulfide <=> L-Homocysteine + Succinate (R01288, EC 2.5.1.48). Catalysed by cystathionine gamma-synthase: metB (KQ246_16630).
  Thiosulfate <=> Sulfite. Thiosulfate + Cyanide ion <=> Sulfite + Thiocyanate (R01931, EC 2.8.1.1). Catalysed by thiosulfate/3-mercaptopyruvate sulfurtransferase: KQ246_11635; thiosulfate sulfurtransferase: glpE (KQ246_11275); thiosulfate sulfurtransferase: KQ246_15415.
  D-Glucose 1-phosphate <=> UDP-glucose. UTP + D-Glucose 1-phosphate <=> Diphosphate + UDP-glucose (R00289, EC 2.7.7.9). Catalysed by UTP--glucose-1-phosphate uridylyltransferase: galU (KQ246_01665), galU (KQ246_12205).
  O-Phospho-L-serine <=> L-Serine. O-Phospho-L-serine + H2O <=> L-Serine + Orthophosphate (R00582, EC 3.1.3.3). Catalysed by phosphoserine phosphatase: serB (KQ246_10425).
  (R)-Lactate <=> Pyruvate. (R)-Lactate + NAD+ <=> Pyruvate + NADH + H+ (R00704, EC 1.1.1.28). Catalysed by D-lactate dehydrogenase: KQ246_06670.
  Ethanol <=> Acetaldehyde. Ethanol + NADP+ <=> Acetaldehyde + NADPH + H+ (R00746, EC 1.1.1.2). Catalysed by alcohol dehydrogenase (NADP+): KQ246_06385.
  Ethanol <=> Acetaldehyde. Ethanol + NAD+ <=> Acetaldehyde + NADH + H+ (R00754, EC 1.1.1.1). Catalysed by S-(hydroxymethyl)glutathione dehydrogenase / alcohol dehydrogenase: KQ246_06280; alcohol dehydrogenase, propanol-preferring: adhP (KQ246_17945).
  alpha-D-Glucose <=> beta-D-Glucose (R01602, EC 5.1.3.3). Catalysed by aldose 1-epimerase: KQ246_13990.
  beta-D-Glucose <=> beta-D-Glucose 6-phosphate. ATP + beta-D-Glucose <=> ADP + beta-D-Glucose 6-phosphate (R01600, EC 2.7.1.2). Catalysed by glucokinase: glk (KQ246_06440).
  alpha-D-Glucose <=> alpha-D-Glucose 6-phosphate. ATP + alpha-D-Glucose <=> ADP + alpha-D-Glucose 6-phosphate (R01786, EC 2.7.1.2). Catalysed by glucokinase: glk.
  Cholesterol <=> Cholest-4-en-3-one. Cholesterol + Oxygen <=> Cholest-4-en-3-one + Hydrogen peroxide (R01459, EC 1.1.3.6). Catalysed by cholesterol oxidase: KQ246_20380.
  Pyridoxamine <=> Pyridoxal. Pyridoxamine + H2O + Oxygen <=> Pyridoxal + Ammonia + Hydrogen peroxide (R01710, EC 1.4.3.5). Catalysed by pyridoxamine 5'-phosphate oxidase: pdxH (KQ246_10440).
  Pyridoxine <=> Pyridoxal. Pyridoxine + Oxygen <=> Pyridoxal + Hydrogen peroxide (R01711, EC 1.4.3.5). Catalysed by pyridoxamine 5'-phosphate oxidase: pdxH.
  L-Homoserine <=> O-Phospho-L-homoserine. ATP + L-Homoserine <=> ADP + O-Phospho-L-homoserine (R01771, EC 2.7.1.39). Catalysed by homoserine kinase: thrB (KQ246_00910).
  L-Threonine <=> Glycine. L-Threonine <=> Glycine + Acetaldehyde (R00751, EC 4.1.2.48). Catalysed by threonine aldolase: ltaE (KQ246_18275).
  L-Homoserine <=> L-Aspartate 4-semialdehyde. L-Homoserine + NAD+ <=> L-Aspartate 4-semialdehyde + NADH + H+ (R01773, EC 1.1.1.3). Catalysed by bifunctional aspartokinase / homoserine dehydrogenase 1: thrA.
  L-Homoserine <=> L-Aspartate 4-semialdehyde. L-Homoserine + NADP+ <=> L-Aspartate 4-semialdehyde + NADPH + H+ (R01775, EC 1.1.1.3). Catalysed by bifunctional aspartokinase / homoserine dehydrogenase 1: thrA.
  L-Homoserine <=> O-Succinyl-L-homoserine. Succinyl-CoA + L-Homoserine <=> CoA + O-Succinyl-L-homoserine (R01777, EC 2.3.1.46). Catalysed by homoserine O-acetyltransferase/O-succinyltransferase: KQ246_13670; homoserine O-succinyltransferase/O-acetyltransferase: metA (KQ246_01365).
  N-Succinyl-LL-2,6-diaminoheptanedioate <=> LL-2,6-Diaminoheptanedioate. N-Succinyl-LL-2,6-diaminoheptanedioate + H2O <=> Succinate + LL-2,6-Diaminoheptanedioate (R02734, EC 3.5.1.18). Catalysed by succinyl-diaminopimelate desuccinylase: dapE (KQ246_02865), dapE (KQ246_04180).
  LL-2,6-Diaminoheptanedioate <=> meso-2,6-Diaminoheptanedioate (R02735, EC 5.1.1.7). Catalysed by diaminopimelate epimerase: dapF (KQ246_14890).
  meso-2,6-Diaminoheptanedioate <=> L-Lysine. meso-2,6-Diaminoheptanedioate <=> L-Lysine + CO2 (R00451, EC 4.1.1.20). Catalysed by diaminopimelate decarboxylase: KQ246_15270.
  3-Hydroxy-3-(4-methylpent-3-en-1-yl)glutaryl-CoA <=> 7-Methyl-3-oxo-6-octenoyl-CoA. 3-Hydroxy-3-(4-methylpent-3-en-1-yl)glutaryl-CoA <=> 7-Methyl-3-oxo-6-octenoyl-CoA + Acetate (R08090, EC 4.1.3.4). Catalysed by hydroxymethylglutaryl-CoA lyase: KQ246_05750.
  7-Methyl-3-oxo-6-octenoyl-CoA <=> 5-Methylhex-4-enoyl-CoA + Acetyl-CoA. 7-Methyl-3-oxo-6-octenoyl-CoA + CoA <=> 5-Methylhex-4-enoyl-CoA + Acetyl-CoA (R08091, EC 2.3.1.16). Catalysed by acetyl-CoA acyltransferase: fadI, fadA.
  (2E)-5-Methylhexa-2,4-dienoyl-CoA <=> 3-Hydroxy-5-methylhex-4-enoyl-CoA. (2E)-5-Methylhexa-2,4-dienoyl-CoA + H2O <=> 3-Hydroxy-5-methylhex-4-enoyl-CoA (R08093, EC 4.2.1.17). Catalysed by 3-hydroxyacyl-CoA dehydrogenase / enoyl-CoA hydratase / 3-hydroxybutyryl-CoA epimerase: fadJ.
  3-Hydroxy-5-methylhex-4-enoyl-CoA <=> 5-Methyl-3-oxo-4-hexenoyl-CoA. 3-Hydroxy-5-methylhex-4-enoyl-CoA + NAD+ <=> 5-Methyl-3-oxo-4-hexenoyl-CoA + NADH + H+ (R08094, EC 1.1.1.35). Catalysed by 3-hydroxyacyl-CoA dehydrogenase / enoyl-CoA hydratase / 3-hydroxybutyryl-CoA epimerase: fadJ.
  5-Methyl-3-oxo-4-hexenoyl-CoA <=> 3-Methylcrotonyl-CoA. 5-Methyl-3-oxo-4-hexenoyl-CoA + CoA <=> 3-Methylcrotonyl-CoA + Acetyl-CoA (R08095, EC 2.3.1.16). Catalysed by acetyl-CoA acyltransferase: fadI, fadA.
  O-Phospho-L-serine <=> 3-Phosphonooxypyruvate. O-Phospho-L-serine + 2-Oxoglutarate <=> 3-Phosphonooxypyruvate + L-Glutamate (R04173, EC 2.6.1.52). Catalysed by phosphoserine aminotransferase: serC (KQ246_05930).
  2,3,4,5-Tetrahydrodipicolinate <=> (2S,4S)-4-Hydroxy-2,3,4,5-tetrahydrodipicolinate. 2,3,4,5-Tetrahydrodipicolinate + NAD+ + H2O <=> (2S,4S)-4-Hydroxy-2,3,4,5-tetrahydrodipicolinate + NADH + H+ (R04198, EC 1.17.1.8). Catalysed by 4-hydroxy-tetrahydrodipicolinate reductase: dapB (KQ246_06805).
  2,3,4,5-Tetrahydrodipicolinate <=> (2S,4S)-4-Hydroxy-2,3,4,5-tetrahydrodipicolinate. 2,3,4,5-Tetrahydrodipicolinate + NADP+ + H2O <=> (2S,4S)-4-Hydroxy-2,3,4,5-tetrahydrodipicolinate + NADPH + H+ (R04199, EC 1.17.1.8). Catalysed by 4-hydroxy-tetrahydrodipicolinate reductase: dapB.
  Protoanemonin <=> cis-Acetylacrylate. Protoanemonin + H2O <=> cis-Acetylacrylate (R05510, EC 3.1.1.45). Catalysed by carboxymethylenebutenolidase: KQ246_01440, KQ246_09235.
  2,3,4,5-Tetrahydrodipicolinate <=> N-Succinyl-2-L-amino-6-oxoheptanedioate. Succinyl-CoA + 2,3,4,5-Tetrahydrodipicolinate + H2O <=> CoA + N-Succinyl-2-L-amino-6-oxoheptanedioate (R04365, EC 2.3.1.117). Catalysed by 2,3,4,5-tetrahydropyridine-2,6-dicarboxylate N-succinyltransferase: dapD (KQ246_08800), KQ246_15275.
  N-Succinyl-LL-2,6-diaminoheptanedioate <=> N-Succinyl-2-L-amino-6-oxoheptanedioate. N-Succinyl-LL-2,6-diaminoheptanedioate + 2-Oxoglutarate <=> N-Succinyl-2-L-amino-6-oxoheptanedioate + L-Glutamate (R04475, EC 2.6.1.17). Catalysed by acetylornithine/N-succinyldiaminopimelate aminotransferase: KQ246_12915, KQ246_21095.
  cis-4-Carboxymethylenebut-2-en-4-olide <=> 2-Maleylacetate. cis-4-Carboxymethylenebut-2-en-4-olide + H2O <=> 2-Maleylacetate (R03893, EC 3.1.1.45). Catalysed by carboxymethylenebutenolidase: KQ246_01440, KQ246_09235.
  trans-3-Chloro-2-propene-1-ol <=> trans-3-Chloroallyl aldehyde. trans-3-Chloro-2-propene-1-ol + NAD+ <=> trans-3-Chloroallyl aldehyde + NADH + H+ (R05233, EC 1.1.1.1). Catalysed by S-(hydroxymethyl)glutathione dehydrogenase / alcohol dehydrogenase: KQ246_06280; alcohol dehydrogenase, propanol-preferring: adhP.
  cis-3-Chloro-2-propene-1-ol <=> cis-3-Chloroallyl aldehyde. cis-3-Chloro-2-propene-1-ol + NAD+ <=> cis-3-Chloroallyl aldehyde + NADH + H+ (R05234, EC 1.1.1.1). Catalysed by S-(hydroxymethyl)glutathione dehydrogenase / alcohol dehydrogenase: KQ246_06280; alcohol dehydrogenase, propanol-preferring: adhP.
  Benzoylacetyl-CoA <=> Benzoyl-CoA. Benzoylacetyl-CoA + CoA <=> Benzoyl-CoA + Acetyl-CoA (R05506, EC 2.3.1.16). Catalysed by acetyl-CoA acyltransferase: fadI, fadA.
  cis-2-Chloro-4-carboxymethylenebut-2-en-1,4-olide <=> 2-Chloromaleylacetate. cis-2-Chloro-4-carboxymethylenebut-2-en-1,4-olide + H2O <=> 2-Chloromaleylacetate (R05511, EC 3.1.1.45). Catalysed by carboxymethylenebutenolidase: KQ246_01440, KQ246_09235.
  trans-4-Carboxymethylenebut-2-en-4-olide <=> 2-Maleylacetate. trans-4-Carboxymethylenebut-2-en-4-olide + H2O <=> 2-Maleylacetate (R06838, EC 3.1.1.45). Catalysed by carboxymethylenebutenolidase: KQ246_01440, KQ246_09235.
  2,5-Dichloro-carboxymethylenebut-2-en-4-olide <=> 2,5-Dichloro-4-oxohex-2-enedioate. 2,5-Dichloro-carboxymethylenebut-2-en-4-olide + H2O <=> 2,5-Dichloro-4-oxohex-2-enedioate (R06835, EC 3.1.1.45). Catalysed by carboxymethylenebutenolidase: KQ246_01440, KQ246_09235.
  1-Hydroxymethylnaphthalene <=> 1-Naphthaldehyde. 1-Hydroxymethylnaphthalene + NAD+ <=> 1-Naphthaldehyde + NADH + H+ (R06917, EC 1.1.1.1). Catalysed by S-(hydroxymethyl)glutathione dehydrogenase / alcohol dehydrogenase: KQ246_06280; alcohol dehydrogenase, propanol-preferring: adhP.
  (2-Naphthyl)methanol <=> 2-Naphthaldehyde. (2-Naphthyl)methanol + NAD+ <=> 2-Naphthaldehyde + NADH + H+ (R06927, EC 1.1.1.1). Catalysed by S-(hydroxymethyl)glutathione dehydrogenase / alcohol dehydrogenase: KQ246_06280; alcohol dehydrogenase, propanol-preferring: adhP.
  Trinitrotoluene <=> 4-Hydroxylamino-2,6-dinitrotoluene. Trinitrotoluene + 2 NADPH + 2 H+ <=> 4-Hydroxylamino-2,6-dinitrotoluene + 2 NADP+ + H2O (R08014, EC 1.-.-.-). Catalysed by N-ethylmaleimide reductase: KQ246_01410, KQ246_04445.
  Trinitrotoluene <=> 4-Hydroxylamino-2,6-dinitrotoluene. Trinitrotoluene + 2 NADH + 2 H+ <=> 4-Hydroxylamino-2,6-dinitrotoluene + 2 NAD+ + H2O (R08017, EC 1.-.-.-). Catalysed by N-ethylmaleimide reductase: KQ246_01410, KQ246_04445.
  Trinitrotoluene <=> 2-Hydroxylamino-4,6-dinitrotoluene. Trinitrotoluene + 2 NADH + 2 H+ <=> 2-Hydroxylamino-4,6-dinitrotoluene + 2 NAD+ + H2O (R08042, EC 1.-.-.-). Catalysed by N-ethylmaleimide reductase: KQ246_01410, KQ246_04445.
  5-Fluoromuconolactone <=> 2-Maleylacetate. 5-Fluoromuconolactone + H2O <=> 2-Maleylacetate + Hydrofluoric acid (R08120, EC 3.1.1.45). Catalysed by carboxymethylenebutenolidase: KQ246_01440, KQ246_09235.
  4-Fluoromuconolactone <=> 2-Maleylacetate. 4-Fluoromuconolactone + H2O <=> 2-Maleylacetate + Hydrofluoric acid (R08121, EC 3.1.1.45). Catalysed by carboxymethylenebutenolidase: KQ246_01440, KQ246_09235.
  2,3,5-Trichlorodienelactone <=> 2,3,5-Trichloromaleylacetate. 2,3,5-Trichlorodienelactone + H2O <=> 2,3,5-Trichloromaleylacetate (R09136, EC 3.1.1.45). Catalysed by carboxymethylenebutenolidase: KQ246_01440, KQ246_09235.
  3-Chloro-2-methyldienelactone <=> 3-Chloro-2-methylmaleylacetate. 3-Chloro-2-methyldienelactone + H2O <=> 3-Chloro-2-methylmaleylacetate (R09220, EC 3.1.1.45). Catalysed by carboxymethylenebutenolidase: KQ246_01440, KQ246_09235.
  2-Chloro-5-methyl-cis-dienelactone <=> 2-Chloro-5-methylmaleylacetate. 2-Chloro-5-methyl-cis-dienelactone + H2O <=> 2-Chloro-5-methylmaleylacetate (R09222, EC 3.1.1.45). Catalysed by carboxymethylenebutenolidase: KQ246_01440, KQ246_09235.
  scyllo-Inositol <=> 2,4,6/3,5-Pentahydroxycyclohexanone. scyllo-Inositol + NADP+ <=> 2,4,6/3,5-Pentahydroxycyclohexanone + NADPH + H+ (R09954, EC 1.1.1.-). Catalysed by scyllo-inositol 2-dehydrogenase (NADP+): KQ246_20640.
  3,24-Dioxocholest-4-en-26-oyl-CoA <=> 3-Oxochol-4-en-24-oyl-CoA. 3,24-Dioxocholest-4-en-26-oyl-CoA + CoA <=> 3-Oxochol-4-en-24-oyl-CoA + Propanoyl-CoA (R13467, EC 2.3.1.16). Catalysed by acetyl-CoA acyltransferase: fadI, fadA.
  3,22-Dioxochol-4-en-24-oyl-CoA <=> 3-Oxopregnene-20-carboxyl-CoA. 3,22-Dioxochol-4-en-24-oyl-CoA + CoA <=> 3-Oxopregnene-20-carboxyl-CoA + Acetyl-CoA (R13471, EC 2.3.1.16). Catalysed by acetyl-CoA acyltransferase: fadI, fadA.
  3-[(3aS,4S,5R,7aS)-5-Hydroxy-7a-methyl-1-oxooctahydro-1H-inden-4-yl]-3-oxopropanoyl-CoA <=> (3aS,4S,5R,7aS)-5-Hydroxy-7a-methyl-1-oxooctahydro-1H-indene-4-carboxyl-CoA + Acetyl-CoA. 3-[(3aS,4S,5R,7aS)-5-Hydroxy-7a-methyl-1-oxooctahydro-1H-inden-4-yl]-3-oxopropanoyl-CoA + CoA <=> (3aS,4S,5R,7aS)-5-Hydroxy-7a-methyl-1-oxooctahydro-1H-indene-4-carboxyl-CoA + Acetyl-CoA (R13479, EC 2.3.1.16). Catalysed by acetyl-CoA acyltransferase: fadI, fadA.
  9-Carboxy-6-methyl-3,7-dioxononanoyl-CoA <=> 7-Carboxy-4-methyl-5-oxoheptanoyl-CoA. 9-Carboxy-6-methyl-3,7-dioxononanoyl-CoA + CoA <=> 7-Carboxy-4-methyl-5-oxoheptanoyl-CoA + Acetyl-CoA (R13483, EC 2.3.1.16). Catalysed by acetyl-CoA acyltransferase: fadI, fadA.

[Other genes on the map]
  fdx (KQ246_12435): ISC system 2Fe-2S type ferredoxin [K04755]

This pathway is Microbial metabolism in diverse environments - Pseudoalteromonas shioyasakiensis.
KEGG pathway psho01120

[Modules complete in this genome]
  Pentose phosphate pathway (Pentose phosphate cycle) (M00004)
  Pentose phosphate pathway, oxidative phase, glucose-6P => ribulose-5P (M00006)
  Pentose phosphate pathway, non-oxidative phase, fructose-6P => ribose-5P (M00007)
  Entner-Doudoroff pathway, glucose-6P => glyceraldehyde-3P + pyruvate (M00008)
  Phosphate acetyltransferase-acetate kinase pathway, acetyl-CoA => acetate (M00579)
  CAM (Crassulacean acid metabolism), dark (M00168)
